AGORA2 Enterococcus faecalis SF370: ROS detoxification
Organism: Enterococcus faecalis SF370
3 reactions and 3 genes.

1. Superoxide Dismutase, EC 1.15.1.1
   2 H+ + 2 superoxide -> Hydrogen peroxide + O2  (cytosol)
   Genes: UM3_RS06560

2. hydrogen peroxide reductase (thioredoxin), EC 1.11.1.7
   Hydrogen peroxide + Reduced thioredoxin -> 2 H2O + Oxidized thioredoxin  (cytosol)
   Genes: UM3_RS11245

3. Hydrogen-Peroxide:Hydrogen-Peroxide Oxidoreductase Ec:1.11.1.6
   2 Hydrogen peroxide -> 2 H2O + O2  (cytosol)
   Genes: UM3_RS12185